L-Arabinose/Arabitol and D-Xylose/D,L-Xylulose/Xylitol metabolism in Aspergillus
Subsystem of panAsp_v3 (panAsp-GEM), a genome-scale metabolic model of Aspergillus. It holds 15 reactions and 23 genes.

1. Xylose reductase, EC 1.1.1.21
   NADPH + D-xylose ⇌ xylitol + NADP(+)  (cytoplasm)
   Genes: cluster_10698 or cluster_6681

2. L-xylulose reductase, EC 1.1.1.10
   L-xylulose + NADPH ⇌ xylitol + NADP(+)  (cytoplasm)
   Genes: cluster_11105 or cluster_9897

3. D-Arabinose 1-dehydrogenase (NAD(P)), EC 1.1.1.117
   D-arabinose + NADP(+) → D-arabinono-1,4-lactone + NADPH  (cytoplasm)
   Genes: cluster_11862

4. Xylitol dehydrogenase, EC 1.1.1.9
   NADH + D-xylulose ⇌ NAD(+) + xylitol  (cytoplasm)
   Genes: cluster_1823 or cluster_6534 or cluster_6642

5. D-arabinitol 4-dehydrogenase, EC 1.1.1.11
   D-arabinitol + NAD(+) ⇌ NADH + D-xylulose  (cytoplasm)
   Genes: cluster_10424 or cluster_10994 or cluster_11873

6. D-xylulose kinase, EC 2.7.1.17
   ATP + D-xylulose → ADP + D-xylulose 5-phosphate  (cytoplasm)
   Genes: cluster_6564

7. Transketolase, EC 2.2.1.3
   formaldehyde + D-xylulose 5-phosphate ⇌ glycerone + D-glyceraldehyde 3-phosphate  (cytoplasm)
   Genes: cluster_1156 or cluster_4765 or cluster_692

8. L-ribulose-5-phosphate 4-epimerase, EC 5.1.3.4
   L-ribulose 5-phosphate ⇌ D-xylulose 5-phosphate  (cytoplasm)
   Genes: cluster_13257 or cluster_9553

9. D-arabinitol 4-dehydrogenase, EC 1.1.1.12
   L-arabinitol + NAD(+) ⇌ L-xylulose + NADH  (cytoplasm)
   Genes: cluster_10424 or cluster_10994 or cluster_11873

10. D-Arabinose 1-dehydrogenase (NAD(P)), EC 1.1.1.117
   D-arabinose + NAD(+) → D-arabinono-1,4-lactone + NADH  (cytoplasm)
   Genes: cluster_13028

11. Formaldehyde dehydrogenase, EC 1.2.1.46
   formaldehyde + H2O + NAD(+) → formate + NADH  (cytoplasm)
   Genes: cluster_5655

12. Aldehyde reductase, EC 1.1.1.21
   D-arabinose + NADPH → D-arabinitol + NADP(+)  (cytoplasm)
   Genes: cluster_10698 or cluster_11906 or cluster_12786 or cluster_315

13. Aldehyde reductase, EC 1.1.1.21
   L-arabinose + NADPH → L-arabinitol + NADP(+)  (cytoplasm)
   Genes: cluster_10698 or cluster_11906 or cluster_12786 or cluster_315

14. D-ribulokinase, EC 2.7.1.47
   ATP + D-ribulose → ADP + D-ribulose 5-phosphate  (cytoplasm)
   Genes: cluster_5485

15. D-ribulokinase, EC 2.7.1.16
   ATP + L-ribulose → ADP + L-ribulose 5-phosphate  (cytoplasm)
   Genes: cluster_5485